One subsystem of iAH991 (opencobra/cobratoolbox), a genome-scale metabolic model of Bacteroides thetaiotaomicron VPI-5482: 17 reactions and 21 genes.

1. N-acetylgalactosamine kinase (6-phosphate)
   ATP(4-) + N-Acetyl-D-galactosamine => H+ + ADP + N-Acetyl-D-galactosamine 6-phosphate  (cytosol)

2. N-acetylgalactosamine-6-phosphate amidohydrolase
   H2O + N-Acetyl-D-galactosamine 6-phosphate => Acetate + D-galactosamine-6-phosphate  (cytosol)
   Genes: BT_0675 or BT_0676 or BT_3588

3. Galactosamine-6-phosphate deaminase
   H2O + D-galactosamine-6-phosphate => Ammonium + D-Tagatose 6-phosphate  (cytosol)

4. N-Acyl-D-glucosamine 2-epimerase, EC 5.1.3.8
   N-Acetyl-D-glucosamine <=> N-Acetyl-D-mannosamine  (cytosol)
   Genes: BT_0437 or BT_0453 or BT_3605

5. UDP-N-acetyl-D-glucosamine 2-epimerase (Hydrolysis), EC 3.2.1.183, 5.1.3.14, 5.1.3.7
   H2O + UDP-N-acetyl-D-glucosamine <=> H+ + N-Acetyl-D-mannosamine + UDP  (cytosol)
   Genes: BT_0383 or BT_1203 or BT_0601 or BT_2944

6. N-acetylglucosamine kinase, EC 2.7.1.59
   ATP(4-) + N-Acetyl-D-glucosamine => H+ + ADP + N-Acetyl-D-glucosamine 6-phosphate  (cytosol)
   Genes: BT_2493 or BT_4654

7. phosphoacetylglucosamine mutase, EC 5.4.2.3
   N-Acetyl-D-glucosamine 6-phosphate <=> N-Acetyl-D-glucosamine 1-phosphate  (cytosol)

8. UDP-N-acetylglucosamine diphosphorylase, EC 2.7.7.23
   H+ + N-Acetyl-D-glucosamine 1-phosphate + UTP => UDP-N-acetyl-D-glucosamine + Diphosphate  (cytosol)

9. UDP-N-acetylglucosamine 2-epimerase, EC 5.1.3.14
   UDP-N-acetyl-D-glucosamine <=> UDP-N-acetyl-D-mannosamine  (cytosol)
   Genes: BT_0383 or BT_1203 or BT_0601 or BT_2944

10. UDP-N-acetyl-D-glucosamine 4-epimerase, EC 5.1.3.2, 5.1.3.7
   UDP-N-acetyl-D-glucosamine <=> UDP-N-acetyl-D-galactosamine  (cytosol)
   Genes: BT_0623 or BT_2887

11. UDP-N-acetylglucosamine 1-carboxyvinyltransferase, EC 2.5.1.7
   UDP-N-acetyl-D-glucosamine + Phosphoenolpyruvate <=> phosphate + UDP-N-acetyl-3-O-(1-carboxyvinyl)-D-glucosamine  (cytosol)
   Genes: BT_2005

12. N-acetylglucosamine-6-phosphate deacetylase, EC 3.5.1.25
   H2O + N-Acetyl-D-glucosamine 6-phosphate => Acetate + D-Glucosamine 6-phosphate  (cytosol)
   Genes: BT_0675 or BT_0676 or BT_3588

13. glucosamine-6-phosphate deaminase, EC 3.5.99.6
   H2O + D-Glucosamine 6-phosphate => Ammonium + D-Fructose 6-phosphate  (cytosol)
   Genes: BT_0258 or BT_3587 or BT_3601 or BT_4127

14. Glutamine-fructose-6-phosphate transaminase
   L-Glutamine + D-Fructose 6-phosphate <=> L-Glutamate + D-Glucosamine 6-phosphate  (cytosol)
   Genes: BT_0554

15. hexokinase (D-glucosamine:ATP), EC 2.7.1.1, 2.7.1.8
   ATP(4-) + D-Glucosamine => H+ + ADP + D-Glucosamine 6-phosphate  (cytosol)
   Genes: BT_2430

16. hexokinase (D-galactosamine:ATP)
   ATP(4-) + D-Galactosamine => H+ + ADP + D-galactosamine-6-phosphate  (cytosol)

17. UDP-glucosamine diphosphorylase
   H+ + UTP + D-Glucosamine 1-phosphate => Diphosphate + UDP-glucosamine  (cytosol)

Subsystem: Aminosugar Metabolism